A KEGG organism pathway
Organism: Rhodocytophaga rosea (Prokaryotes > Bacteria > Bacteroidota > Rhodocytophaga)
Derived from the reference map by orthology, which does not show that the pathway is active here.

[Reaction sequence 1]
1) Acetyl-[acyl-carrier protein] + Malonyl-[acyl-carrier protein] => Acetoacetyl-[acp]. Acetyl-[acyl-carrier protein] + Malonyl-[acyl-carrier protein] <=> Acetoacetyl-[acp] + CO2 + Acyl-carrier protein (R04355, EC 2.3.1.179). Catalysed by 3-oxoacyl-[acyl-carrier-protein] synthase II: fabF (GXP67_03145), fabF (GXP67_14215).
2) Acetoacetyl-[acp] => (3R)-3-Hydroxybutanoyl-[acyl-carrier protein]. (3R)-3-Hydroxybutanoyl-[acyl-carrier protein] + NADP+ <=> Acetoacetyl-[acp] + NADPH + H+ (R04533, EC 1.1.1.100). Catalysed by 3-oxoacyl-[acyl-carrier protein] reductase: GXP67_08395, fabG (GXP67_32450).
3) (3R)-3-Hydroxybutanoyl-[acyl-carrier protein] => But-2-enoyl-[acyl-carrier protein]. (3R)-3-Hydroxybutanoyl-[acyl-carrier protein] <=> But-2-enoyl-[acyl-carrier protein] + H2O (R04428, EC 4.2.1.59). Catalysed by UDP-3-O-[3-hydroxymyristoyl] N-acetylglucosamine deacetylase / 3-hydroxyacyl-[acyl-carrier-protein] dehydratase: GXP67_13305.
4) But-2-enoyl-[acyl-carrier protein] => Butyryl-[acp]. Butyryl-[acp] + NAD+ <=> But-2-enoyl-[acyl-carrier protein] + NADH + H+ (R04429, EC 1.3.1.9). Catalysed by enoyl-[acyl-carrier protein] reductase I: GXP67_22870. Alternatively: Butyryl-[acp] + NADP+ <=> But-2-enoyl-[acyl-carrier protein] + NADPH + H+ (R04430, EC 1.3.1.10). Catalysed by enoyl-[acyl-carrier protein] reductase I: GXP67_22870.
5) Butyryl-[acp] + Malonyl-[acyl-carrier protein] => 3-Oxohexanoyl-[acp]. Butyryl-[acp] + Malonyl-[acyl-carrier protein] <=> 3-Oxohexanoyl-[acp] + CO2 + Acyl-carrier protein (R04952, EC 2.3.1.179). Catalysed by 3-oxoacyl-[acyl-carrier-protein] synthase II: fabF.
6) 3-Oxohexanoyl-[acp] => (3R)-3-Hydroxyhexanoyl-[acyl-carrier protein]. (3R)-3-Hydroxyhexanoyl-[acyl-carrier protein] + NADP+ <=> 3-Oxohexanoyl-[acp] + NADPH + H+ (R04953, EC 1.1.1.100). Catalysed by 3-oxoacyl-[acyl-carrier protein] reductase: GXP67_08395, fabG.
7) (3R)-3-Hydroxyhexanoyl-[acyl-carrier protein] => trans-Hex-2-enoyl-[acp]. (3R)-3-Hydroxyhexanoyl-[acyl-carrier protein] <=> trans-Hex-2-enoyl-[acp] + H2O (R04954, EC 4.2.1.59). Catalysed by UDP-3-O-[3-hydroxymyristoyl] N-acetylglucosamine deacetylase / 3-hydroxyacyl-[acyl-carrier-protein] dehydratase: GXP67_13305.
8) trans-Hex-2-enoyl-[acp] => Hexanoyl-[acp]. Hexanoyl-[acp] + NAD+ <=> trans-Hex-2-enoyl-[acp] + NADH + H+ (R04955, EC 1.3.1.9). Catalysed by enoyl-[acyl-carrier protein] reductase I: GXP67_22870. Alternatively: Hexanoyl-[acp] + NADP+ <=> trans-Hex-2-enoyl-[acp] + NADPH + H+ (R04956, EC 1.3.1.10). Catalysed by enoyl-[acyl-carrier protein] reductase I: GXP67_22870.
9) Hexanoyl-[acp] + Malonyl-[acyl-carrier protein] => 3-Oxooctanoyl-[acp]. Hexanoyl-[acp] + Malonyl-[acyl-carrier protein] <=> 3-Oxooctanoyl-[acp] + CO2 + Acyl-carrier protein (R04957, EC 2.3.1.179). Catalysed by 3-oxoacyl-[acyl-carrier-protein] synthase II: fabF.
10) 3-Oxooctanoyl-[acp] => (3R)-3-Hydroxyoctanoyl-[acyl-carrier protein]. (3R)-3-Hydroxyoctanoyl-[acyl-carrier protein] + NADP+ <=> 3-Oxooctanoyl-[acp] + NADPH + H+ (R04536, EC 1.1.1.100). Catalysed by 3-oxoacyl-[acyl-carrier protein] reductase: GXP67_08395, fabG.
11) (3R)-3-Hydroxyoctanoyl-[acyl-carrier protein] => trans-Oct-2-enoyl-[acp]. (3R)-3-Hydroxyoctanoyl-[acyl-carrier protein] <=> trans-Oct-2-enoyl-[acp] + H2O (R04537, EC 4.2.1.59). Catalysed by UDP-3-O-[3-hydroxymyristoyl] N-acetylglucosamine deacetylase / 3-hydroxyacyl-[acyl-carrier-protein] dehydratase: GXP67_13305.
12) trans-Oct-2-enoyl-[acp] => Octanoyl-[acp]. Octanoyl-[acp] + NAD+ <=> trans-Oct-2-enoyl-[acp] + NADH + H+ (R04958, EC 1.3.1.9). Catalysed by enoyl-[acyl-carrier protein] reductase I: GXP67_22870. Alternatively: Octanoyl-[acp] + NADP+ <=> trans-Oct-2-enoyl-[acp] + NADPH + H+ (R04959, EC 1.3.1.10). Catalysed by enoyl-[acyl-carrier protein] reductase I: GXP67_22870.
13) Octanoyl-[acp] + Malonyl-[acyl-carrier protein] => 3-Oxodecanoyl-[acp]. Octanoyl-[acp] + Malonyl-[acyl-carrier protein] <=> 3-Oxodecanoyl-[acp] + CO2 + Acyl-carrier protein (R04960, EC 2.3.1.179). Catalysed by 3-oxoacyl-[acyl-carrier-protein] synthase II: fabF.
14) 3-Oxodecanoyl-[acp] => (3R)-3-Hydroxydecanoyl-[acyl-carrier protein]. (3R)-3-Hydroxydecanoyl-[acyl-carrier protein] + NADP+ <=> 3-Oxodecanoyl-[acp] + NADPH (R04534, EC 1.1.1.100). Catalysed by 3-oxoacyl-[acyl-carrier protein] reductase: GXP67_08395, fabG.
15) (3R)-3-Hydroxydecanoyl-[acyl-carrier protein] => trans-Dec-2-enoyl-[acp]. (3R)-3-Hydroxydecanoyl-[acyl-carrier protein] <=> trans-Dec-2-enoyl-[acp] + H2O (R04535, EC 4.2.1.59). Catalysed by UDP-3-O-[3-hydroxymyristoyl] N-acetylglucosamine deacetylase / 3-hydroxyacyl-[acyl-carrier-protein] dehydratase: GXP67_13305.
16) trans-Dec-2-enoyl-[acp] => Decanoyl-[acp]. Decanoyl-[acp] + NAD+ <=> trans-Dec-2-enoyl-[acp] + NADH + H+ (R04961, EC 1.3.1.9). Catalysed by enoyl-[acyl-carrier protein] reductase I: GXP67_22870. Alternatively: Decanoyl-[acp] + NADP+ <=> trans-Dec-2-enoyl-[acp] + NADPH + H+ (R04962, EC 1.3.1.10). Catalysed by enoyl-[acyl-carrier protein] reductase I: GXP67_22870.
17) Decanoyl-[acp] + Malonyl-[acyl-carrier protein] => 3-Oxododecanoyl-[acp]. Decanoyl-[acp] + Malonyl-[acyl-carrier protein] <=> 3-Oxododecanoyl-[acp] + CO2 + Acyl-carrier protein (R04963, EC 2.3.1.179). Catalysed by 3-oxoacyl-[acyl-carrier-protein] synthase II: fabF.
18) 3-Oxododecanoyl-[acp] => (3R)-3-Hydroxydodecanoyl-[acyl-carrier protein]. (3R)-3-Hydroxydodecanoyl-[acyl-carrier protein] + NADP+ <=> 3-Oxododecanoyl-[acp] + NADPH + H+ (R04964, EC 1.1.1.100). Catalysed by 3-oxoacyl-[acyl-carrier protein] reductase: GXP67_08395, fabG.
19) (3R)-3-Hydroxydodecanoyl-[acyl-carrier protein] => trans-Dodec-2-enoyl-[acp]. (3R)-3-Hydroxydodecanoyl-[acyl-carrier protein] <=> trans-Dodec-2-enoyl-[acp] + H2O (R04965, EC 4.2.1.59). Catalysed by UDP-3-O-[3-hydroxymyristoyl] N-acetylglucosamine deacetylase / 3-hydroxyacyl-[acyl-carrier-protein] dehydratase: GXP67_13305.
20) trans-Dodec-2-enoyl-[acp] => Dodecanoyl-[acyl-carrier protein]. Dodecanoyl-[acyl-carrier protein] + NAD+ <=> trans-Dodec-2-enoyl-[acp] + NADH + H+ (R04724, EC 1.3.1.9). Catalysed by enoyl-[acyl-carrier protein] reductase I: GXP67_22870. Alternatively: Dodecanoyl-[acyl-carrier protein] + NADP+ <=> trans-Dodec-2-enoyl-[acp] + NADPH + H+ (R04725, EC 1.3.1.10). Catalysed by enoyl-[acyl-carrier protein] reductase I: GXP67_22870.
21) Dodecanoyl-[acyl-carrier protein] + Malonyl-[acyl-carrier protein] => 3-Oxotetradecanoyl-[acp]. Dodecanoyl-[acyl-carrier protein] + Malonyl-[acyl-carrier protein] <=> 3-Oxotetradecanoyl-[acp] + CO2 + Acyl-carrier protein (R04726, EC 2.3.1.179). Catalysed by 3-oxoacyl-[acyl-carrier-protein] synthase II: fabF.
22) 3-Oxotetradecanoyl-[acp] => (3R)-3-Hydroxytetradecanoyl-[acyl-carrier protein]. (3R)-3-Hydroxytetradecanoyl-[acyl-carrier protein] + NADP+ <=> 3-Oxotetradecanoyl-[acp] + NADPH + H+ (R04566, EC 1.1.1.100). Catalysed by 3-oxoacyl-[acyl-carrier protein] reductase: GXP67_08395, fabG.
23) (3R)-3-Hydroxytetradecanoyl-[acyl-carrier protein] => trans-Tetradec-2-enoyl-[acp]. (3R)-3-Hydroxytetradecanoyl-[acyl-carrier protein] <=> trans-Tetradec-2-enoyl-[acp] + H2O (R04568, EC 4.2.1.59). Catalysed by UDP-3-O-[3-hydroxymyristoyl] N-acetylglucosamine deacetylase / 3-hydroxyacyl-[acyl-carrier-protein] dehydratase: GXP67_13305.
24) trans-Tetradec-2-enoyl-[acp] => Tetradecanoyl-[acp]. Tetradecanoyl-[acp] + NAD+ <=> trans-Tetradec-2-enoyl-[acp] + NADH + H+ (R04966, EC 1.3.1.9). Catalysed by enoyl-[acyl-carrier protein] reductase I: GXP67_22870. Alternatively: Tetradecanoyl-[acp] + NADP+ <=> trans-Tetradec-2-enoyl-[acp] + NADPH + H+ (R04967, EC 1.3.1.10). Catalysed by enoyl-[acyl-carrier protein] reductase I: GXP67_22870.
25) Tetradecanoyl-[acp] + Malonyl-[acyl-carrier protein] => 3-Oxohexadecanoyl-[acp]. Tetradecanoyl-[acp] + Malonyl-[acyl-carrier protein] <=> 3-Oxohexadecanoyl-[acp] + CO2 + Acyl-carrier protein (R04968, EC 2.3.1.179). Catalysed by 3-oxoacyl-[acyl-carrier-protein] synthase II: fabF.
26) 3-Oxohexadecanoyl-[acp] => (3R)-3-Hydroxypalmitoyl-[acyl-carrier protein]. (3R)-3-Hydroxypalmitoyl-[acyl-carrier protein] + NADP+ <=> 3-Oxohexadecanoyl-[acp] + NADPH + H+ (R04543, EC 1.1.1.100). Catalysed by 3-oxoacyl-[acyl-carrier protein] reductase: GXP67_08395, fabG.
27) (3R)-3-Hydroxypalmitoyl-[acyl-carrier protein] => trans-Hexadec-2-enoyl-[acp]. (3R)-3-Hydroxypalmitoyl-[acyl-carrier protein] <=> trans-Hexadec-2-enoyl-[acp] + H2O (R04544, EC 4.2.1.59). Catalysed by UDP-3-O-[3-hydroxymyristoyl] N-acetylglucosamine deacetylase / 3-hydroxyacyl-[acyl-carrier-protein] dehydratase: GXP67_13305.
28) trans-Hexadec-2-enoyl-[acp] => Hexadecanoyl-[acp]. Hexadecanoyl-[acp] + NAD+ <=> trans-Hexadec-2-enoyl-[acp] + NADH + H+ (R04969, EC 1.3.1.9). Catalysed by enoyl-[acyl-carrier protein] reductase I: GXP67_22870. Alternatively: Hexadecanoyl-[acp] + NADP+ <=> trans-Hexadec-2-enoyl-[acp] + NADPH + H+ (R04970, EC 1.3.1.10). Catalysed by enoyl-[acyl-carrier protein] reductase I: GXP67_22870.

[Reaction sequence 2 (genes listed for only part of it)]
1) Acetyl-CoA => Malonyl-CoA. ATP + Acetyl-CoA + HCO3- <=> ADP + Orthophosphate + Malonyl-CoA (R00742, EC 6.4.1.2). Catalysed by acetyl-CoA carboxylase, biotin carboxylase subunit: accC (GXP67_14040); acetyl-CoA carboxylase carboxyl transferase subunit alpha: GXP67_10740; acetyl-CoA carboxylase carboxyl transferase subunit beta: GXP67_34640; acetyl-CoA carboxylase biotin carboxyl carrier protein: accB (GXP67_14035).
2) Malonyl-CoA => Malonyl-[acyl-carrier protein]. Malonyl-CoA + Acyl-carrier protein <=> CoA + Malonyl-[acyl-carrier protein] (R01626, EC 2.3.1.39). Catalysed by [acyl-carrier-protein] S-malonyltransferase: fabD (GXP67_07520).
3) From the substrate of step 1: Acetyl-CoA => Acetyl-[acyl-carrier protein]. Reaction R01624. No gene is listed for this step.
4) Acetyl-[acyl-carrier protein] + Malonyl-[acyl-carrier protein] => Acetoacetyl-[acp]. Reaction R04355 (fabF), as in step 1 of reaction sequence 1.
  Alternative to steps 3-4: Acetyl-CoA + Malonyl-[acyl-carrier protein] => Acetoacetyl-[acp]. Acetyl-CoA + Malonyl-[acyl-carrier protein] <=> Acetoacetyl-[acp] + CoA + CO2 (R10707, EC 2.3.1.180). Catalysed by 3-oxoacyl-[acyl-carrier-protein] synthase III: GXP67_11265, GXP67_14025, GXP67_24515, GXP67_29285.

[Reaction sequence 3 (genes listed for only part of it)]
1) Palmitoyl-CoA => trans-Hexadec-2-enoyl-CoA. Palmitoyl-CoA + FAD <=> trans-Hexadec-2-enoyl-CoA + FADH2 (R01279, EC 1.3.8.7). Catalysed by acyl-CoA dehydrogenase: GXP67_14405.
2) trans-Hexadec-2-enoyl-CoA <=> (S)-3-Hydroxyhexadecanoyl-CoA. Reaction R04738. No gene is listed for this step.
3) (S)-3-Hydroxyhexadecanoyl-CoA <=> 3-Oxopalmitoyl-CoA. (S)-3-Hydroxyhexadecanoyl-CoA + NAD+ <=> 3-Oxopalmitoyl-CoA + NADH + H+ (R04737, EC 1.1.1.35). Catalysed by 3-hydroxyacyl-CoA dehydrogenase: GXP67_15080.
4) 3-Oxopalmitoyl-CoA <=> Tetradecanoyl-CoA + Acetyl-CoA. Tetradecanoyl-CoA + Acetyl-CoA <=> CoA + 3-Oxopalmitoyl-CoA (R03991, EC 2.3.1.16). Catalysed by acetyl-CoA acyltransferase: GXP67_15085.
5) Tetradecanoyl-CoA => trans-Tetradec-2-enoyl-CoA. Tetradecanoyl-CoA + FAD <=> trans-Tetradec-2-enoyl-CoA + FADH2 (R03990, EC 1.3.8.7). Catalysed by acyl-CoA dehydrogenase: GXP67_14405.
6) trans-Tetradec-2-enoyl-CoA <=> (S)-3-Hydroxytetradecanoyl-CoA. Reaction R04740. No gene is listed for this step.
7) (S)-3-Hydroxytetradecanoyl-CoA <=> 3-Oxotetradecanoyl-CoA. (S)-3-Hydroxytetradecanoyl-CoA + NAD+ <=> 3-Oxotetradecanoyl-CoA + NADH (R04739, EC 1.1.1.35). Catalysed by 3-hydroxyacyl-CoA dehydrogenase: GXP67_15080.
8) 3-Oxotetradecanoyl-CoA <=> Lauroyl-CoA + Acetyl-CoA. Lauroyl-CoA + Acetyl-CoA <=> CoA + 3-Oxotetradecanoyl-CoA (R03858, EC 2.3.1.16). Catalysed by acetyl-CoA acyltransferase: GXP67_15085.
9) Lauroyl-CoA => 2-trans-Dodecenoyl-CoA. Lauroyl-CoA + FAD <=> 2-trans-Dodecenoyl-CoA + FADH2 (R03857, EC 1.3.8.7). Catalysed by acyl-CoA dehydrogenase: GXP67_14405.
10) 2-trans-Dodecenoyl-CoA <=> (S)-3-Hydroxydodecanoyl-CoA. Reaction R04170. No gene is listed for this step.
11) (S)-3-Hydroxydodecanoyl-CoA <=> 3-Oxododecanoyl-CoA. (S)-3-Hydroxydodecanoyl-CoA + NAD+ <=> 3-Oxododecanoyl-CoA + NADH + H+ (R04741, EC 1.1.1.35). Catalysed by 3-hydroxyacyl-CoA dehydrogenase: GXP67_15080.
12) 3-Oxododecanoyl-CoA <=> Decanoyl-CoA + Acetyl-CoA. Decanoyl-CoA + Acetyl-CoA <=> CoA + 3-Oxododecanoyl-CoA (R04742, EC 2.3.1.16). Catalysed by acetyl-CoA acyltransferase: GXP67_15085.
13) Decanoyl-CoA => trans-Dec-2-enoyl-CoA. Decanoyl-CoA + FAD <=> trans-Dec-2-enoyl-CoA + FADH2 (R04754, EC 1.3.8.7). Catalysed by acyl-CoA dehydrogenase: GXP67_14405.
14) trans-Dec-2-enoyl-CoA <=> (S)-Hydroxydecanoyl-CoA. Reaction R04744. No gene is listed for this step.
15) (S)-Hydroxydecanoyl-CoA <=> 3-Oxodecanoyl-CoA. (S)-Hydroxydecanoyl-CoA + NAD+ <=> 3-Oxodecanoyl-CoA + NADH + H+ (R04743, EC 1.1.1.35). Catalysed by 3-hydroxyacyl-CoA dehydrogenase: GXP67_15080.
16) 3-Oxodecanoyl-CoA <=> Octanoyl-CoA + Acetyl-CoA. Octanoyl-CoA + Acetyl-CoA <=> CoA + 3-Oxodecanoyl-CoA (R03778, EC 2.3.1.16). Catalysed by acetyl-CoA acyltransferase: GXP67_15085.
17) Octanoyl-CoA => trans-Oct-2-enoyl-CoA. Octanoyl-CoA + FAD <=> trans-Oct-2-enoyl-CoA + FADH2 (R03777, EC 1.3.8.7). Catalysed by acyl-CoA dehydrogenase: GXP67_14405.
18) trans-Oct-2-enoyl-CoA <=> (S)-3-Hydroxyoctanoyl-CoA. Reaction R04746. No gene is listed for this step.
19) (S)-3-Hydroxyoctanoyl-CoA <=> 3-Oxooctanoyl-CoA. (S)-3-Hydroxyoctanoyl-CoA + NAD+ <=> 3-Oxooctanoyl-CoA + NADH + H+ (R04745, EC 1.1.1.35). Catalysed by 3-hydroxyacyl-CoA dehydrogenase: GXP67_15080.
20) 3-Oxooctanoyl-CoA <=> Hexanoyl-CoA + Acetyl-CoA. Hexanoyl-CoA + Acetyl-CoA <=> CoA + 3-Oxooctanoyl-CoA (R04747, EC 2.3.1.16). Catalysed by acetyl-CoA acyltransferase: GXP67_15085.
21) Hexanoyl-CoA => trans-Hex-2-enoyl-CoA. Hexanoyl-CoA + FAD <=> trans-Hex-2-enoyl-CoA + FADH2 (R04751, EC 1.3.8.7). Catalysed by acyl-CoA dehydrogenase: GXP67_14405.
22) trans-Hex-2-enoyl-CoA <=> (S)-Hydroxyhexanoyl-CoA. Reaction R04749. No gene is listed for this step.
23) (S)-Hydroxyhexanoyl-CoA <=> 3-Oxohexanoyl-CoA. (S)-Hydroxyhexanoyl-CoA + NAD+ <=> 3-Oxohexanoyl-CoA + NADH + H+ (R04748, EC 1.1.1.35). Catalysed by 3-hydroxyacyl-CoA dehydrogenase: GXP67_15080.
24) 3-Oxohexanoyl-CoA <=> Butanoyl-CoA + Acetyl-CoA. Acetyl-CoA + Butanoyl-CoA <=> CoA + 3-Oxohexanoyl-CoA (R01177, EC 2.3.1.16, 2.3.1.9). Catalysed by acetyl-CoA C-acetyltransferase: GXP67_25510; acetyl-CoA acyltransferase: GXP67_15085.
25) Butanoyl-CoA <=> Crotonoyl-CoA. Butanoyl-CoA + FAD <=> FADH2 + Crotonoyl-CoA (R01175, EC 1.3.8.7). Catalysed by acyl-CoA dehydrogenase: GXP67_14405.
26) Crotonoyl-CoA <=> (S)-3-Hydroxybutanoyl-CoA. Reaction R03026. No gene is listed for this step.
27) (S)-3-Hydroxybutanoyl-CoA <=> Acetoacetyl-CoA. (S)-3-Hydroxybutanoyl-CoA + NAD+ <=> Acetoacetyl-CoA + NADH + H+ (R01975, EC 1.1.1.35). Catalysed by 3-hydroxyacyl-CoA dehydrogenase: GXP67_15080.
28) Acetoacetyl-CoA <=> Acetyl-CoA. 2 Acetyl-CoA <=> CoA + Acetoacetyl-CoA (R00238, EC 2.3.1.16, 2.3.1.9). Catalysed by acetyl-CoA C-acetyltransferase: GXP67_25510; acetyl-CoA acyltransferase: GXP67_15085.

[Further reactions]
  Hexadecanoic acid => Palmitoyl-CoA. ATP + Hexadecanoic acid + CoA <=> AMP + Palmitoyl-CoA + Diphosphate (R01280, EC 6.2.1.3). Catalysed by long-chain-fatty-acid---CoA ligase: GXP67_06065.
  Hexadecanoyl-[acp] => 3-Oxostearoyl-[acp]. Hexadecanoyl-[acp] + Malonyl-[acyl-carrier protein] <=> 3-Oxostearoyl-[acp] + Acyl-carrier protein + CO2 (R07762, EC 2.3.1.179). Catalysed by 3-oxoacyl-[acyl-carrier-protein] synthase II: fabF.
  3-Oxostearoyl-[acp] => (3R)-3-Hydroxyoctadecanoyl-[acyl-carrier protein]. 3-Oxostearoyl-[acp] + NADPH + H+ <=> (3R)-3-Hydroxyoctadecanoyl-[acyl-carrier protein] + NADP+ (R07763, EC 1.1.1.100). Catalysed by 3-oxoacyl-[acyl-carrier protein] reductase: GXP67_08395, fabG.
  (2E)-Octadecenoyl-[acp] => Octadecanoyl-[acyl-carrier protein]. (2E)-Octadecenoyl-[acp] + NADH + H+ <=> Octadecanoyl-[acyl-carrier protein] + NAD+ (R07765, EC 1.3.1.9). Catalysed by enoyl-[acyl-carrier protein] reductase I: GXP67_22870.
  Links Stearoyl-CoA and Oleoyl-CoA. Stearoyl-CoA + 2 Ferrocytochrome b5 + Oxygen + 2 H+ <=> Oleoyl-CoA + 2 Ferricytochrome b5 + 2 H2O (R02222, EC 1.14.19.1). Catalysed by stearoyl-CoA desaturase (Delta-9 desaturase): GXP67_21990, GXP67_23075.

The pathway described above: Fatty acid metabolism - Rhodocytophaga rosea
KEGG pathway rhoz01212
Class: Pathway map

[Modules complete in this genome]
  beta-Oxidation, acyl-CoA synthesis (M00086)
  Fatty acid biosynthesis, initiation (M00082)
  Fatty acid biosynthesis, elongation (M00083)
